One subsystem of AGORA 1.03 Lactobacillus helveticus DPC 4571, a genome-scale metabolic model of Lactobacillus helveticus DPC 4571: 5 reactions and 5 genes.

1. D-Fructose 1-Phosphate D-Glyceraldehyde-3-Phosphate-Lyase, EC 4.1.2.13
   D-Fructose 1-phosphate <=> Dihydroxyacetone phosphate + D-Glyceraldehyde  (cytosol)
   Genes: 405566.17.peg.1816

2. Hexokinase (D-Fructose:ATP), EC 2.7.1.1, 2.7.1.4
   ATP + D-Fructose => ADP + D-Fructose 6-phosphate + proton  (cytosol)
   Genes: 405566.17.peg.25

3. D-Fructose-6-phosphate D-erythrose-4-phosphate-lyase
   D-Fructose 6-phosphate + hydrogenphosphate => Acetyl phosphate + D-Erythrose 4-phosphate + Water  (cytosol)
   Genes: 405566.17.peg.663

4. Mannose-6-Phosphate Isomerase, EC 5.3.1.8
   D-Mannose 6-phosphate <=> D-Fructose 6-phosphate  (cytosol)
   Genes: 405566.17.peg.834

5. Phosphomannomutase, EC 5.4.2.8
   D-Mannose 1-phosphate <=> D-Mannose 6-phosphate  (cytosol)
   Genes: 405566.17.peg.771

Genes: 405566.17.peg.663, 405566.17.peg.1816, 405566.17.peg.25, 405566.17.peg.834, 405566.17.peg.771

Subsystem: Fructose and mannose metabolism